Folate biosynthesis in an organism or community that the file does not name
Subsystem of S24_minglc_871_04-11-2021 (andreas-wagner-uzh/community-assembly-2022), a genome-scale metabolic model of an organism or community that the file does not name. It holds 7 reactions.
The model file names no subsystems; reactions are grouped by the subsystem or pathway that their identifiers have in BiGG, VMH, KEGG or MetaCyc, so a group may be only a fragment of its pathway.

- 3 H2O + ahdt => 3 Phosphate + dhnpt in the cytosol. 2-Amino-4-hydroxy-6-(erythro-1,2,3-trihydroxypropyl), no gene assigned.
- dhnpt => gcald + 6-hydroxymethyl dihydropterin in the cytosol. 2-Amino-4-hydroxy-6-(D-erythro-1,2,3-trihydroxypropyl)-7,8-, no gene assigned.
- 4abz + 6-hydroxymethyl dihydropterin => H2O + dhpt in the cytosol. 2-Amino-4-hydroxy-6-hydroxymethyl-7,8-dihydropteridine:4-, no gene assigned.
- NADH + H+ + Dihydrobiopterin <=> NAD + Tetrahydrobiopterin in the cytosol. NADH:6,7-dihydropteridine oxidoreductase, no gene assigned.
- NADPH + H+ + Dihydrobiopterin <=> NADP + Tetrahydrobiopterin in the cytosol. NADPH:6,7-dihydropteridine oxidoreductase, no gene assigned.
- H2O + Formamidopyrimidine nucleoside triphosphate => for + 2,5-Diaminopyrimidine nucleoside triphosphate in the cytosol. Formamidopyrimidine nucleoside triphosphate 7,8-8,9-dihydrolase, no gene assigned.
- 2,5-Diaminopyrimidine nucleoside triphosphate => 2,5-Diamino-6-(5'-triphosphoryl-3',4'-trihydroxy-2'-oxopentyl)- amino-4-oxopyrimidine in the cytosol. GTP 7,8-8,9-dihydrolase, no gene assigned.